Fatty acid elongation in Streptococcus equi subsp. equi (strain 4047)
Subsystem of Path2Models BMID000000140215, a genome-scale metabolic model of Streptococcus equi subsp. equi (strain 4047). It holds 2 reactions and 3 genes.
The model assigns no subsystems; reactions are grouped by the KEGG pathway of their KEGG reaction, so a group may be only a fragment of its pathway. Arrows are two-way because the pipeline did not curate directions.

reaction | equation | compartment | EC | gene rule | PMID
MNXR343_i: butanoyl-CoA:acetyl-CoA C-butanoyltransferase | CoA + 3-oxohexanoyl-CoA <-> acetyl-CoA(4-) + butanoyl-CoA | intracellular | 2.3.1.155, 2.3.1.16, 2.3.1.9 | SEQ_1580 or SEQ_1627 | -
MNXR1988_i: Palmitoyl-CoA hydrolase | H2O + palmitoyl-CoA <-> H(+) + palmitate + CoA | intracellular | 3.1.2.2, 3.1.2.22 | SEQ_1579 | -